1302.83 (emmamglass/Bacterial_Pathogens_GENRE_Database): Glycerolipid metabolism
Organism: Streptococcus gordonii
7 reactions and 11 genes.
The model file names no subsystems; reactions are grouped by the subsystem or pathway that their identifiers have in BiGG, VMH, KEGG or MetaCyc, so a group may be only a fragment of its pathway.
Identifiers like sauo:BV401_25575 are KEGG genes, often of other species, which seem to stand in for this genome's matching genes.

- Triglyceride + CoA ⇌ 1,2-Diacyl-sn-glycerol + Acyl-CoA in the cytosol. Acyl-Coa:1,2-Diacyl-Sn-Glycerol O-Acyltransferase (EC 2.3.1.20), encoded by sauo:BV401_25575 or cgy:CGLY_07310.
- Diglucosyl-diacylglycerol + Phosphatidylglycerol ⇌ Glycerophosphoglycoglycerolipid + 1,2-Diacyl-sn-glycerol in the cytosol. Phosphatidylglycerol:Membrane-Derived-Oligosaccharide-D-Glucose Glycerophosphotransferase (EC 2.7.8.20), encoded by sgo:SGO_1377.
- ATP + 1,2-Diacyl-sn-glycerol ⇌ ADP + H+ + 1,2-diacyl-sn-glycerol 3-phosphate in the cytosol. ATP:1,2-diacylglycerol 3-phosphotransferase (EC 2.7.1.107), encoded by sgo:SGO_1389 or apr:Apre_0330 or jpo:G7058_08075.
- CoA + 1,2-diacyl-sn-glycerol 3-phosphate + 2 H+ ⇌ 1-Acyl-sn-glycerol 3-phosphate + Acyl-CoA in the cytosol. Acyl-Coa:1-Acyl-Sn-Glycerol-3-Phosphate 2-O-Acyltransferase (EC 2.3.1.51), encoded by sgo:SGO_1604.
- H+ + Glycerol-3-phosphate + Acyl-CoA ⇌ CoA + 1-Acyl-sn-glycerol 3-phosphate in the cytosol. acyl-CoA:sn-glycerol-3-phosphate 1-O-acyltransferase (EC 2.3.1.15), encoded by sgo:SGO_0032 or sgo:SGO_1246.
- Glycerol-3-phosphate + H2O → Glycerol + Phosphate in the cytosol. Sn-Glycerol-3-Phosphate Phosphohydrolase (EC 3.1.3.21), encoded by vig:BKP57_15180.
- ATP + Glycerol ⇌ ADP + H+ + Glycerol-3-phosphate in the cytosol. ATP:glycerol 3-phosphotransferase (EC 2.7.1.30), encoded by soi:I872_03445.